One subsystem of 1581119.0 (lanl/friendlyNets), a genome-scale metabolic model of Corynebacterium sp. HMSC05H05: 3 reactions.
The model file names no subsystems; reactions are grouped by the subsystem or pathway that their identifiers have in BiGG, VMH, KEGG or MetaCyc, so a group may be only a fragment of its pathway.

1. RXN-9277, EC 1.14.13.-
   NADPH + O2 + H+ + 3-Octaprenyl-4-hydroxybenzoate → 3,4-dihydroxy-5-all-trans-octaprenylbenzoate + H2O + NADP  (cytosol)

2. 3-octaprenyl-4,5-dihydroxybenzoate methyltransferase, EC 2.1.1.114
   S-Adenosyl-L-methionine + 3,4-dihydroxy-5-all-trans-octaprenylbenzoate → S-Adenosyl-homocysteine + H+ + 3-(3,7,11,15,19,23-octamethyltetracosa-2,6,10,14,18,22-hexaenyl) -4-hydroxy-5-methoxy-benzoic acid  (cytosol)

3. RXN-9283, EC 4.1.1.-
   3-(3,7,11,15,19,23-octamethyltetracosa-2,6,10,14,18,22-hexaenyl) -4-hydroxy-5-methoxy-benzoic acid + H+ → CO2 + 2-Octaprenyl-6-methoxyphenol  (cytosol)

Subsystem: ubiquinol-8 biosynthesis (eukaryotic)